One subsystem of AGORA2 Salmonella enterica subsp enterica serovar Hadar str 2011K 0112, a genome-scale metabolic model of Salmonella enterica subsp enterica serovar Hadar str 2011K 0112, version 2.01: 3 reactions and 3 genes.

reaction | equation | compartment | EC | gene rule | PMID
Octopamine hydro-lyase (deaminating) | p-Hydroxyphenylethanolamine <=> (4-hydroxyphenyl)acetaldehyde + Ammonium | cytosol | - | B388_RS0114835 or WP_001530644.1 | -
NADH:trimethylamine-N-oxide oxidoreductase, irreversible | FAD + H2O + trimethylamine => FADH2 + H+ + Trimethylamine N-oxide | cytosol | - | B388_RS0120725 | -
NADH:trimethylamine-N-oxide oxidorductase, irreversible | 2 H+ + NADH + Trimethylamine N-oxide => H2O + NAD+ + trimethylamine | cytosol | - | B388_RS0120725 | -

Genes: B388_RS0120725, B388_RS0114835, WP_001530644.1

Subsystem: Primary amine metabolism